One subsystem of AGORA2 Bacillus cereus BDRD ST26, a genome-scale metabolic model of Bacillus cereus BDRD ST26, version 2.01: 5 reactions and 4 genes.

1. alpha,beta-Dihydroxyethyl-TPP:formaldehyde glycolaldehydetransferase
   alpha,beta-Dihydroxyethyl-ThDP + formaldehyde ⇌ glycerone + H+ + Thiamine diphosphate  (cytosol)
   Genes: WP_000366459.1

2. D-Xylulose-5-phosphate:formaldehyde glycolaldehydetransferase
   formaldehyde + D-xylulose 5-phosphate(2-) ⇌ glycerone + Glyceraldehyde 3-phosphate  (cytosol)
   Genes: WP_000366459.1

3. formaldehyde dehydrogenase, EC 1.1.1, 1.1.1.284
   hydroxymethylglutathione + NAD+ ⇌ S-formylglutathionate(1-) + H+ + NADH  (cytosol)
   Genes: BCERE0013_RS29060
   MetaNetX MNXR2062

4. S-(hydroxymethyl)glutathione:NADP+ oxidoreductase, EC 1.1.1.284
   S-(hydroxymethyl)glutathione(1-) + NADP+ ⇌ S-formylglutathionate(1-) + H+ + NADPH  (cytosol)
   Genes: WP_000649061.1 or BCERE0013_RS29060
   MetaNetX MNXR8605

5. 5,10-Methylenetetrahydromethanopterin: NADP+ Oxidoreductase
   5,10-Methylenetetrahydromethanopterin + NADP+ ⇌ 5,10-Methenyl-5,6,7,8-tetrahydromethanopterin + NADPH  (cytosol)
   Genes: WP_000259550.1

Subsystem: Methane metabolism